Membrane Lipid Metabolism in Bacillus subtilis subsp. subtilis str. 168
Subsystem of meh2_transposed_filled_constrained (YahyaFarooqi/AntiGEM), a genome-scale metabolic model of Bacillus subtilis subsp. subtilis str. 168. It holds 17 reactions and 10 genes.
The model file names no subsystems; reactions are grouped by the subsystem or pathway that their identifiers have in BiGG, VMH, KEGG or MetaCyc, so a group may be only a fragment of its pathway.

- Acetyl-CoA + Butanoyl-CoA => 3-Oxohexanoyl-CoA + CoA in the cytosol. Acetyl-CoA C-acyltransferase (butanoyl-CoA) (r) (EC 2.3.1.9, 2.3.1.16), encoded by fadA [BSU32830].
- 3-Oxohexanoyl-CoA + H+ + NADH => (S)-3-Hydroxyhexanoyl-CoA + NAD+ in the cytosol. 3-hydroxyacyl-CoA dehydrogenase (3-oxohexanoyl-CoA) (EC 1.1.1.35, 1.1.1.211), encoded by fadN [BSU32840].
- (S)-3-Hydroxyhexanoyl-CoA => H2O + Trans-Hex-2-enoyl-CoA in the cytosol. 3-hydroxyacyl-CoA dehydratase (3-hydroxyhexanoyl-CoA) (EC 4.2.1.17, 4.2.1.74), encoded by fadB [BSU28540] or ldeF [BSU18220].
- Acetyl-CoA + Hexanoyl-CoA (n-C6:0CoA) => 3-Oxooctanoyl-CoA + CoA in the cytosol. Acetyl-CoA C-acyltransferase (hexanoyl-CoA) (r) (EC 2.3.1.9), encoded by fadA [BSU32830].
- 3-Oxooctanoyl-CoA + H+ + NADH => (S)-3-Hydroxyoctanoyl-CoA + NAD+ in the cytosol. 3-hydroxyacyl-CoA dehydrogenase (3-oxooctanoyl-CoA) (EC 1.1.1.35, 1.1.1.211), encoded by fadN [BSU32840].
- (S)-3-Hydroxyoctanoyl-CoA => H2O + Trans-Oct-2-enoyl-CoA in the cytosol. 3-hydroxyacyl-CoA dehydratase (3-hydroxyoctanoyl-CoA) (EC 4.2.1.17, 4.2.1.74), encoded by ldeF [BSU18220] or fadB [BSU28540].
- Acetyl-CoA + Octanoyl-CoA (n-C8:0CoA) => 3-Oxodecanoyl-CoA + CoA in the cytosol. Acetyl-CoA C-acyltransferase (octanoyl-CoA) (r) (EC 2.3.1.9, 2.3.1.16), encoded by fadA [BSU32830].
- 3-Oxodecanoyl-CoA + H+ + NADH => (S)-3-Hydroxydecanoyl-CoA + NAD+ in the cytosol. 3-hydroxyacyl-CoA dehydrogenase (3-oxodecanoyl-CoA) (EC 1.1.1.35, 1.1.1.211), encoded by fadN [BSU32840].
- (S)-3-Hydroxydecanoyl-CoA => Trans-Dec-2-enoyl-CoA + H2O in the cytosol. 3-hydroxyacyl-CoA dehydratase (3-hydroxydecanoyl-CoA) (EC 4.2.1.17, 4.2.1.74), encoded by ldeF [BSU18220] or fadB [BSU28540].
- Acetyl-CoA + Tetradecanoyl-CoA (n-C14:0CoA) => 3-Oxohexadecanoyl-CoA + CoA in the cytosol. Acetyl-CoA C-acyltransferase (tetradecanoyl-CoA) (r) (EC 2.3.1.9, 2.3.1.16, 2.3.1.155), encoded by fadA [BSU32830].
- 3-Oxohexadecanoyl-CoA + H+ + NADH => (S)-3-Hydroxyhexadecanoyl-CoA + NAD+ in the cytosol. 3-hydroxyacyl-CoA dehydrogenase (3-oxohexadecanoyl-CoA) (EC 1.1.1.35, 1.1.1.211), encoded by fadN [BSU32840].
- (S)-3-Hydroxyhexadecanoyl-CoA => H2O + Trans-Hexadec-2-enoyl-CoA in the cytosol. 3-hydroxyacyl-CoA dehydratase (3-hydroxyhexadecanoyl-CoA) (EC 4.2.1.17, 4.2.1.74), encoded by ldeF [BSU18220] or fadB [BSU28540].
- 2 Acetyl-CoA => Acetoacetyl-CoA + CoA in the cytosol. Acetyl-CoA C-acetyltransferase (EC 2.3.1.9), encoded by mmgA [BSU24170].
- Acetyl-CoA + ATP + Bicarbonate => ADP + H+ + Malonyl CoA + Phosphate in the cytosol. Acetyl-CoA carboxylase (EC 6.4.1.2), encoded by accA [BSU29200] and accD [BSU29210] and accB [BSU24350] and accC [BSU24340] and birA [BSU22440].
- 3-Oxododecanoyl-CoA + H+ + NADH => (S)-3-Hydroxydodecanoyl-CoA + NAD+ in the cytosol. 3-hydroxyacyl-CoA dehydrogenase (3-oxododecanoyl-CoA) (EC 1.1.1.35, 1.1.1.211), encoded by fadN [BSU32840].
- 3-Oxotetradecanoyl-CoA + H+ + NADH => (S)-3-Hydroxytetradecanoyl-CoA + NAD+ in the cytosol. 3-hydroxyacyl-CoA dehydrogenase (3-oxotetradecanoyl-CoA) (EC 1.1.1.35, 1.1.1.211), encoded by fadN [BSU32840].
- (S)-3-Hydroxytetradecanoyl-CoA => H2O + Trans-Tetradec-2-enoyl-CoA in the cytosol. 3-hydroxyacyl-CoA dehydratase (3-hydroxytetradecanoyl-CoA) (EC 4.2.1.17, 4.2.1.74), encoded by ldeF [BSU18220] or fadB [BSU28540].

Genes: fadA, mmgA, accA, accD, accB, accC, birA, fadN, fadB, ldeF